AGORA2 Staphylococcus aureus M0648: Butanoate metabolism
Organism: Staphylococcus aureus M0648
5 reactions and 5 genes.

1. acetolactate decarboxylase (ACLDC), EC 4.1.1.5
   (S)-2-Acetolactate + proton => (R)-Acetoin + Carbon dioxide  (cytosol)
   Genes: B457_RS04840 or B457_RS06750

2. acetoin dehydrogenase complex (ACTNDH), EC 2.3.1.190
   (R)-Acetoin + Coenzyme A + Nicotinamide adenine dinucleotide <=> Acetaldehyde + Acetyl-CoA + proton + Nicotinamide adenine dinucleotide - reduced  (cytosol)

3. R R butanediol dehydrogenase (BTDD_RR), EC 1.1.1.4
   R R 2 3 Butanediol + Nicotinamide adenine dinucleotide <=> (R)-Acetoin + proton + Nicotinamide adenine dinucleotide - reduced  (cytosol)
   Genes: B457_RS07885

4. acyl-CoA dehydrogenase (butanoyl-CoA) (ACOAD1), EC 1.3.8.1
   crotonoyl-CoA(4-) + proton + Nicotinamide adenine dinucleotide - reduced <=> Butanoyl-CoA + Nicotinamide adenine dinucleotide  (cytosol)
   Genes: B457_RS08125 or B457_RS05210

5. acyl-CoA dehydrogenase (hexanoyl-CoA) (ACOAD2), EC 1.3.8.1
   proton + trans-Hex-2-enoyl-CoA + Nicotinamide adenine dinucleotide - reduced <=> Hexanoyl-CoA (n-C6:0CoA) + Nicotinamide adenine dinucleotide  (cytosol)
   Genes: B457_RS08125 or B457_RS05210